Acidaminococcus sp. D21 (cgj-tang/MAMBO_MCMC_run): Glycerophospholipid metabolism
Organism: Acidaminococcus intestini
52 reactions and 5 genes.
The model file names no subsystems; reactions are grouped by the subsystem or pathway that their identifiers have in BiGG, VMH, KEGG or MetaCyc, so a group may be only a fragment of its pathway.

reaction | equation | compartment | EC | gene rule | PMID
AIHPDCOATA: 14-methyl-hexa-decanoyl-ACP[acyl-carrier-protein] transferase | 14-methyl-hexa-decanoyl-ACP + CoA <=> acyl carrier protein + fa12coa,Anteiso-C17:0 CoA Anteisoheptadecanoyl-CoA | cytosol | 2.3.1.180 | 0000000.0.peg.1365 | -
2MBCOATA: 2-methylbutanoyl-CoA[acyl-carrier-protein] transferase | 2-methylbutanoyl-CoA(4-) + acyl carrier protein <=> 2-methylbutanoyl-ACP,2-methylbutyryl-ACP + CoA | cytosol | 2.3.1.180 | 0000000.0.peg.1365 | -
AIPDCOATA: 12-methyl-tetra-decanoyl-ACP[acyl-carrier-protein] transferase | 12-methyl-tetra-decanoyl-ACP + CoA <=> acyl carrier protein + fa4coa,Anteiso-C15:0 CoA Anteisopentadecanoyl-CoA | cytosol | 2.3.1.180 | 0000000.0.peg.1365 | -
IBCOATA: 2-methylpropionyl-CoA[acyl-carrier-protein] transferase | acyl carrier protein + isobutyryl-CoA(4-) <=> 2-methylpropionyl-ACP,isobutyryl-ACP + CoA | cytosol | 2.3.1.180 | 0000000.0.peg.1365 | -
IHDCOATA: 14-methyl-pentadecanoyl-ACP[acyl-carrier-protein] transferase | 14-methyl-pentadecanoyl-ACP + CoA <=> acyl carrier protein + fa6coa,Iso-C16:0 CoA Isohexadecanoyl-CoA | cytosol | 2.3.1.180 | 0000000.0.peg.1365 | -
IHPDCOATA: 15-methyl-hexa-decanoyl-ACP[acyl-carrier-protein] transferase | 15-methyl-hexa-decanoyl-ACP + CoA <=> acyl carrier protein + fa11coa, Iso-C17:0 CoA Isoheptadecanoyl-CoA | cytosol | 2.3.1.180 | 0000000.0.peg.1365 | -
IPDCOATA: 13-methyl-tetra-decanoyl-ACP[acyl-carrier-protein] transferase | 13-methyl-tetra-decanoyl-ACP + CoA <=> acyl carrier protein + fa3coa,Iso-C15:0 CoA Isopentadecanoyl-CoA | cytosol | 2.3.1.180 | 0000000.0.peg.1365 | -
ITDCOATA: 12-methyl-tridecanoyl-ACP[acyl-carrier-protein] transferase | 12-methyl-tridecanoyl-ACP + CoA <=> acyl carrier protein + fa1coa,Iso-C14:0 CoA Isotetradecanoyl-CoA | cytosol | 2.3.1.180 | 0000000.0.peg.1365 | -
IVCOATA: 3-methylbutanoyl-CoA[acyl-carrier-protein] transferase | acyl carrier protein + Isovaleryl-CoA <=> 3-methylbutanoyl-ACP,isovaleryl-ACP + CoA | cytosol | 2.3.1.180 | 0000000.0.peg.1365 | -
PMTCOATA: hexadecanoyl-ACP[acyl-carrier-protein] transferase | CoA + Palmitoyl-ACP (n-C16:0ACP) <=> acyl carrier protein + Palmitoyl-CoA (n-C16:0CoA) | cytosol | 2.3.1.180 | 0000000.0.peg.1365 | -
STCOATA: stearyl-ACP[acyl-carrier-protein] transferase | CoA + Octadecanoyl-ACP (n-C18:0ACP) <=> acyl carrier protein + Stearoyl-CoA (n-C18:0CoA) | cytosol | 2.3.1.180 | 0000000.0.peg.1365 | -
TDCOATA: tetradecanoyl-ACP[acyl-carrier-protein] transferase | CoA + Myristoyl-ACP (n-C14:0ACP) <=> acyl carrier protein + Tetradecanoyl-CoA (n-C14:0CoA) | cytosol | 2.3.1.180 | 0000000.0.peg.1365 | -
G3PATI14: isotetradecanoyl-glycerol-3-phosphate O-acyltransferase | Glycerol 3-phosphate + H+ + fa1coa,Iso-C14:0 CoA Isotetradecanoyl-CoA => 1-isotetradecanoyl-sn-glycerol 3-phosphate (12-methyl-tridecanoyl, iso-C14) + CoA | cytosol | 2.3.1.15 | 0000000.0.peg.1368 | -
G3PATI15: isopentadecanoyl-glycerol-3-phosphate O-acyltransferase | Glycerol 3-phosphate + H+ + fa3coa,Iso-C15:0 CoA Isopentadecanoyl-CoA => 1-isopentadecanoyl-sn-glycerol 3-phosphate (13-methyl-tetradecanoyl, iso-C15) + CoA | cytosol | 2.3.1.15 | 0000000.0.peg.1368 | -
G3PATI17: isoheptadecanoyl-glycerol-3-phosphate O-acyltransferase | Glycerol 3-phosphate + fa11coa, Iso-C17:0 CoA Isoheptadecanoyl-CoA => 1-isoheptadecanoyl-sn-glycerol 3-phosphate (15-methyl-hexadecanoyl, iso-C17) + CoA | cytosol | 2.3.1.15 | 0000000.0.peg.1368 | -
G3PATI16: isohexadecanoyl-glycerol-3-phosphate O-acyltransferase | Glycerol 3-phosphate + H+ + fa6coa,Iso-C16:0 CoA Isohexadecanoyl-CoA => 1-isohexadecanoyl-sn-glycerol 3-phosphate (14-methyl-pentadecanoyl, iso-C16) + CoA | cytosol | 2.3.1.15 | 0000000.0.peg.1368 | -
G3PATAI15: anteisopentadecanoyl-glycerol-3-phosphate O-acyltransferase | fa4coa,Anteiso-C15:0 CoA Anteisopentadecanoyl-CoA + Glycerol 3-phosphate + H+ => 1-anteisopentadecanoyl-sn-glycerol 3-phosphate (12-methyl-tetradecanoyl, anteiso-C15) + CoA | cytosol | 2.3.1.15 | 0000000.0.peg.1368 | -
G3PATAI17: anteisoheptadecanoyl-glycerol-3-phosphate O-acyltransferase | fa12coa,Anteiso-C17:0 CoA Anteisoheptadecanoyl-CoA + Glycerol 3-phosphate => 1-anteisoheptadecanoyl-sn-glycerol 3-phosphate (14-methyl-hexadecanoyl, anteiso-C17) + CoA | cytosol | 2.3.1.15 | 0000000.0.peg.1368 | -
DASYN120: CDP-diacylglycerol synthetase (n-C12:0) | CTP + H+ + 1,2-didodecanoyl-sn-glycerol 3-phosphate => CDP-1,2-didodecanoylglycerol + Diphosphate | cytosol | 2.7.7.41 | 0000000.0.peg.1350 | -
DASYN140: CDP-diacylglycerol synthetase (n-C14:0) | CTP + H+ + 1,2-ditetradecanoyl-sn-glycerol 3-phosphate => CDP-1,2-ditetradecanoylglycerol + Diphosphate | cytosol | 2.7.7.41 | 0000000.0.peg.1350 | -
DASYN141: CDP-diacylglycerol synthetase (n-C14:1) | CTP + H+ + 1,2-ditetradec-7-enoyl-sn-glycerol 3-phosphate => CDP-1,2-ditetradec-7-enoylglycerol + Diphosphate | cytosol | 2.7.7.41 | 0000000.0.peg.1350 | -
DASYN160: CDP-diacylglycerol synthetase (n-C16:0) | CTP + H+ + 1,2-dihexadecanoyl-sn-glycerol 3-phosphate => CDP-1,2-dihexadecanoylglycerol + Diphosphate | cytosol | 2.7.7.41 | 0000000.0.peg.1350 | -
DASYN161: CDP-diacylglycerol synthetase (n-C16:1) | CTP + H+ + 1,2-dihexadec-9-enoyl-sn-glycerol 3-phosphate => CDP-1,2-dihexadec-9-enoylglycerol + Diphosphate | cytosol | 2.7.7.41 | 0000000.0.peg.1350 | -
DASYN180: CDP-diacylglycerol synthetase (n-C18:0) | CTP + H+ + 1,2-dioctadecanoyl-sn-glycerol 3-phosphate => CDP-1,2-dioctadecanoylglycerol + Diphosphate | cytosol | 2.7.7.41 | 0000000.0.peg.1350 | -
DASYN181: CDP-diacylglycerol synthetase (n-C18:1) | CTP + H+ + 1,2-dioctadec-11-enoyl-sn-glycerol 3-phosphate => CDP-1,2-dioctadec-11-enoylglycerol + Diphosphate | cytosol | 2.7.7.41 | 0000000.0.peg.1350 | -
DASYNAI15: anteisopentadecanoyl-phosphatidate cytidylyltransferase | CTP + H+ + 1,2-dianteisopentadecanoyl-sn-glycerol 3-phosphate (12-methyl-tetradecanoyl, anteiso-C15) => CDP-1,2-dianteisopentadecanoylglycerol (12-methyl-tetradecanoyl, anteiso-C15) + Diphosphate | cytosol | 2.7.7.41 | 0000000.0.peg.1350 | -
DASYNAI17: anteisoheptadecanoyl-phosphatidate cytidylyltransferase | CTP + H+ + 1,2-dianteisoheptadecanoyl-sn-glycerol 3-phosphate (14-methyl-hexadecanoyl, anteiso-C17) => CDP-1,2-dianteisoheptadecanoylglycerol (14-methyl-hexadecanoyl, anteiso-C17) + Diphosphate | cytosol | 2.7.7.41 | 0000000.0.peg.1350 | -
DASYNI14: isotetradecanoyl-phosphatidate cytidylyltransferase | CTP + H+ + 1,2-diisotetradecanoyl-sn-glycerol 3-phosphate (12-methyl-tridecanoyl, iso-C14) => CDP-1,2-diisotetradecanoylglycerol (12-methyl-tridecanoyl, iso-C14) + Diphosphate | cytosol | 2.7.7.41 | 0000000.0.peg.1350 | -
DASYNI15: isopentadecanoyl-phosphatidate cytidylyltransferase | CTP + H+ + 1,2-diisopentadecanoyl-sn-glycerol 3-phosphate (13-methyl-tetradecanoyl, iso-C15) => CDP-1,2-diisopentadecanoylglycerol (13-methyl-tetradecanoyl, iso-C15) + Diphosphate | cytosol | 2.7.7.41 | 0000000.0.peg.1350 | -
DASYNI16: isohexadecanoyl-phosphatidate cytidylyltransferase | CTP + H+ + 1,2-diisohexadecanoyl-sn-glycerol 3-phosphate (14-methyl-pentadecanoyl, iso-C16) => CDP-1,2-diisohexadecanoylglycerol (14-methyl-pentadecanoyl, iso-C16) + Diphosphate | cytosol | 2.7.7.41 | 0000000.0.peg.1350 | -
DASYNI17: isoheptadecanoyl-phosphatidate cytidylyltransferase | CTP + H+ + 1,2-diisoheptadecanoyl-sn-glycerol 3-phosphate (15-methyl-hexadecanoyl, iso-C17) => CDP-1,2-diisoheptadecanoylglycerol (15-methyl-hexadecanoyl, iso-C17) + Diphosphate | cytosol | 2.7.7.41 | 0000000.0.peg.1350 | -
G3PAT120: glycerol-3-phosphate acyltransferase (C12:0) | Dodecanoyl-ACP (n-C12:0ACP) + Glycerol 3-phosphate => 1-acyl-sn-glycerol 3-phosphate(2-) + acyl carrier protein | cytosol | 2.3.1.15 | 0000000.0.peg.1368 | -
G3PAT140: glycerol-3-phosphate acyltransferase (C14:0) | Glycerol 3-phosphate + Myristoyl-ACP (n-C14:0ACP) => 1-tetradecanoyl-sn-glycerol 3-phosphate + acyl carrier protein | cytosol | 2.3.1.15 | 0000000.0.peg.1368 | -
G3PAT141: glycerol-3-phosphate acyltransferase (C14:1) | Glycerol 3-phosphate + cis-tetradec-7-enoyl-[acyl-carrier protein] (n-C14:1) => 1-tetradec-7-enoyl-sn-glycerol 3-phosphate + acyl carrier protein | cytosol | 2.3.1.15 | 0000000.0.peg.1368 | -
G3PAT160: glycerol-3-phosphate acyltransferase (C16:0) | Glycerol 3-phosphate + Palmitoyl-ACP (n-C16:0ACP) => 1-hexadecanoyl-sn-glycerol 3-phosphate + acyl carrier protein | cytosol | 2.3.1.15 | 0000000.0.peg.1368 | -
G3PAT161: glycerol-3-phosphate acyltransferase (C16:1) | Glycerol 3-phosphate + cis-hexadec-9-enoyl-[acyl-carrier protein] (n-C16:1) => 1-hexadec-9-enoyl-sn-glycerol 3-phosphate + acyl carrier protein | cytosol | 2.3.1.15 | 0000000.0.peg.1368 | -
G3PAT180: glycerol-3-phosphate acyltransferase (C18:0) | Glycerol 3-phosphate + Octadecanoyl-ACP (n-C18:0ACP) => 1-octadecanoyl-sn-glycerol 3-phosphate + acyl carrier protein | cytosol | 2.3.1.15 | 0000000.0.peg.1368 | -
G3PAT181: glycerol-3-phosphate acyltransferase (C18:1) | Glycerol 3-phosphate + cis-octadec-11-enoyl-[acyl-carrier protein] (n-C18:1) => 1-octadec-11-enoyl-sn-glycerol 3-phosphate + acyl carrier protein | cytosol | 2.3.1.15 | 0000000.0.peg.1368 | -
G3PD1: glycerol-3-phosphate dehydrogenase (NAD) | Glycerol 3-phosphate + NAD+ <=> Dihydroxyacetone phosphate + H+ + NADH | cytosol | 1.1.1.94 | 0000000.0.peg.235 | -
PSD120: Phosphatidylserine decarboxylase (n-C12:0) | H+ + phosphatidylserine (didodecanoyl, n-C12:0) => CO2 + phosphatidylethanolamine (didodecanoyl, n-C12:0) | cytosol | 4.1.1.65 | 0000000.0.peg.241 | -
PSD140: Phosphatidylserine decarboxylase (n-C14:0) | H+ + phosphatidylserine (ditetradecanoyl, n-C14:0) => CO2 + phosphatidylethanolamine (ditetradecanoyl, n-C14:0) | cytosol | 4.1.1.65 | 0000000.0.peg.241 | -
PSD141: Phosphatidylserine decarboxylase (n-C14:1) | H+ + phosphatidylserine (ditetradec-7-enoyl, n-C14:1) => CO2 + phosphatidylethanolamine (ditetradec-7-enoyl, n-C14:1) | cytosol | 4.1.1.65 | 0000000.0.peg.241 | -
PSD160: Phosphatidylserine decarboxylase (n-C16:0) | H+ + phosphatidylserine (dihexadecanoyl, n-C16:0) => CO2 + phosphatidylethanolamine (dihexadecanoyl, n-C16:0) | cytosol | 4.1.1.65 | 0000000.0.peg.241 | -
PSD161: Phosphatidylserine decarboxylase (n-C16:1) | H+ + phosphatidylserine (dihexadec-9-enoyl, n-C16:1) => CO2 + phosphatidylethanolamine (dihexadec-9enoyl, n-C16:1) | cytosol | 4.1.1.65 | 0000000.0.peg.241 | -
PSD180: Phosphatidylserine decarboxylase (n-C18:0) | H+ + phosphatidylserine (dioctadecanoyl, n-C18:0) => CO2 + phosphatidylethanolamine (dioctadecanoyl, n-C18:0) | cytosol | 4.1.1.65 | 0000000.0.peg.241 | -
PSD181: Phosphatidylserine decarboxylase (n-C18:1) | H+ + phosphatidylserine (dioctadec-11-enoyl, n-C18:1) => CO2 + phosphatidylethanolamine (dioctadec-11-enoyl, n-C18:1) | cytosol | 4.1.1.65 | 0000000.0.peg.241 | -
PSDAI15: anteisopentadecanoyl-phosphatidylserine decarboxylase | H+ + Phosphatidylserine (12-methyl-tetradecanoyl, anteiso-C15) => CO2 + Phosphatidylethanolamine (12-methyl-tetradecanoyl, anteiso-C15) | cytosol | 4.1.1.65 | 0000000.0.peg.241 | -
PSDAI17: anteisoheptadecanoyl-phosphatidylserine decarboxylase | H+ + Phosphatidylserine (14-methyl-hexadecanoyl, anteiso-C17) => CO2 + Phosphatidylethanolamine (14-methyl-hexadecanoyl, anteiso-C17) | cytosol | 4.1.1.65 | 0000000.0.peg.241 | -
PSDI14: isotetradecanoyl-phosphatidylserine decarboxylase | H+ + Phosphatidylserine (12-methyl-tridecanoyl, iso-C14) => CO2 + Phosphatidylethanolamine (12-methyl-tridecanoyl, iso-C14) | cytosol | 4.1.1.65 | 0000000.0.peg.241 | -
PSDI15: isopentadecanoyl-phosphatidylserine decarboxylase | H+ + Phosphatidylserine (13-methyl-tetradecanoyl, iso-C15) => CO2 + Phosphatidylethanolamine (13-methyl-tetradecanoyl, iso-C15) | cytosol | 4.1.1.65 | 0000000.0.peg.241 | -
PSDI16: isohexadecanoyl-phosphatidylserine decarboxylase | H+ + Phosphatidylserine (14-methyl-pentadecanoyl, iso-C16) => CO2 + Phosphatidylethanolamine (14-methyl-pentadecanoyl, iso-C16) | cytosol | 4.1.1.65 | 0000000.0.peg.241 | -
PSDI17: isoheptadecanoyl-phosphatidylserine decarboxylase | H+ + Phosphatidylserine (15-methyl-hexadecanoyl, iso-C17) => CO2 + Phosphatidylethanolamine (15-methyl-hexadecanoyl, iso-C17) | cytosol | 4.1.1.65 | 0000000.0.peg.241 | -

Genes: 0000000.0.peg.1365, 0000000.0.peg.1350, 0000000.0.peg.1368, 0000000.0.peg.235, 0000000.0.peg.241